Pathway: Alanine, aspartate and glutamate metabolism - Bacillus subtilis PY79
KEGG pathway bsp00250
Organism: Bacillus subtilis PY79 (Prokaryotes > Bacteria > Bacilli > Bacillus)
Projected from a reference pathway through KEGG orthologs, so not all of it need apply to this organism.
Only part of this genome's gene assignments is listed here.
Class: Metabolism > Amino acid metabolism

GABA (gamma-Aminobutyrate) shunt (module M00027, partly present)
(1) L-Glutamate => 4-Aminobutanoate. Reaction R00261.
(2) 4-Aminobutanoate <=> Succinate semialdehyde. 4-Aminobutanoate + 2-Oxoglutarate <=> Succinate semialdehyde + L-Glutamate (R01648, EC 2.6.1.19). Catalysed by 4-aminobutyrate aminotransferase / (S)-3-amino-2-methylpropionate transaminase / 5-aminovalerate transaminase: U712_02025.
(3) Succinate semialdehyde => Succinate. Succinate semialdehyde + NAD+ + H2O <=> Succinate + NADH + H+ (R00713, EC 1.2.1.16). Catalysed by succinate-semialdehyde dehydrogenase / glutarate-semialdehyde dehydrogenase: U712_02030. Alternatively: Succinate semialdehyde + NADP+ + H2O <=> Succinate + NADPH + H+ (R00714, EC 1.2.1.16, 1.2.1.79). Catalysed by succinate-semialdehyde dehydrogenase / glutarate-semialdehyde dehydrogenase: U712_02030.

Further reactions
  L-Glutamate <=> Ammonia + 2-Oxoglutarate. L-Glutamate + NAD+ + H2O <=> 2-Oxoglutarate + Ammonia + NADH + H+ (R00243, EC 1.4.1.2). Catalysed by glutamate dehydrogenase: U712_11145, U712_19050.
  L-Glutamate <=> Ammonia + 2-Oxoglutarate. L-Glutamate + NADP+ + H2O <=> 2-Oxoglutarate + Ammonia + NADPH + H+ (R00248, EC 1.4.1.13). Catalysed by glutamate synthase (NADPH) large chain: U712_09710; glutamate synthase (NADPH) small chain: U712_09705.
  L-Glutamine + 2-Oxoglutarate => L-Glutamate. 2 L-Glutamate + NADP+ <=> L-Glutamine + 2-Oxoglutarate + NADPH + H+ (R00114, EC 1.4.1.13). Catalysed by glutamate synthase (NADPH) large chain: U712_09710; glutamate synthase (NADPH) small chain: U712_09705.
  L-Glutamate => L-Glutamine. ATP + L-Glutamate + Ammonia <=> ADP + Orthophosphate + L-Glutamine (R00253, EC 6.3.1.2). Catalysed by glutamine synthetase: U712_09165.
  L-Glutamine => Ammonia + L-Glutamate. L-Glutamine + H2O <=> L-Glutamate + Ammonia (R00256, EC 3.5.1.2, 6.3.5.5). Catalysed by glutaminase: U712_01240, U712_07805; carbamoyl-phosphate synthase large subunit: U712_05770, U712_08175; carbamoyl-phosphate synthase small subunit: U712_05765, U712_08170; phosphoribosylformylglycinamidine synthase subunit PurQ / glutaminase: U712_03265.
  L-Glutamine => Carbamoyl phosphate. 2 ATP + L-Glutamine + HCO3- + H2O <=> 2 ADP + Orthophosphate + L-Glutamate + Carbamoyl phosphate (R00575, EC 6.3.5.5). Catalysed by carbamoyl-phosphate synthase large subunit: U712_05770, U712_08175; carbamoyl-phosphate synthase small subunit: U712_05765, U712_08170.
  2-Oxoglutaramate => 2-Oxoglutarate. 2-Oxoglutaramate + H2O <=> 2-Oxoglutarate + Ammonia (R00269, EC 3.5.1.3). Catalysed by omega-amidase: U712_07100.
  L-Glutamine => D-Glucosamine 6-phosphate. L-Glutamine + D-Fructose 6-phosphate <=> L-Glutamate + D-Glucosamine 6-phosphate (R00768, EC 2.6.1.16). Catalysed by glutamine---fructose-6-phosphate transaminase (isomerizing): U712_00915.
  L-Glutamine => 5-Phosphoribosylamine. 5-Phosphoribosylamine + Diphosphate + L-Glutamate <=> L-Glutamine + 5-Phospho-alpha-D-ribose 1-diphosphate + H2O (R01072, EC 2.4.2.14). Catalysed by amidophosphoribosyltransferase: U712_03275.
  (S)-1-Pyrroline-5-carboxylate <=> L-Glutamate. (S)-1-Pyrroline-5-carboxylate + NAD+ + 2 H2O <=> L-Glutamate + NADH + H+ (R00707, EC 1.2.1.88). Catalysed by 1-pyrroline-5-carboxylate dehydrogenase: U712_01655, U712_19045.
  (S)-1-Pyrroline-5-carboxylate <=> L-Glutamate. (S)-1-Pyrroline-5-carboxylate + NADP+ + 2 H2O <=> L-Glutamate + NADPH + H+ (R00708, EC 1.2.1.88). Catalysed by 1-pyrroline-5-carboxylate dehydrogenase: U712_01655, U712_19045.
  Pyruvate => L-Alanine. L-Alanine + NAD+ + H2O <=> Pyruvate + Ammonia + NADH + H+ (R00396, EC 1.4.1.1). Catalysed by alanine dehydrogenase: U712_15910.
  2-Oxosuccinamate => Oxaloacetate. 2-Oxosuccinamate + H2O <=> Oxaloacetate + Ammonia (R00348, EC 3.5.1.3). Catalysed by omega-amidase: U712_07100.
  L-Aspartate <=> Oxaloacetate. L-Aspartate + 2-Oxoglutarate <=> Oxaloacetate + L-Glutamate (R00355, EC 2.6.1.1). Catalysed by aspartate aminotransferase: U712_10830; aspartate aminotransferase: U712_04870.
  L-Aspartate => Oxaloacetate. L-Aspartate + H2O + Oxygen <=> Oxaloacetate + Ammonia + Hydrogen peroxide (R00357, EC 1.4.3.16, 1.4.3.2). Catalysed by L-aspartate oxidase: U712_13730; L-amino-acid oxidase: U712_10020.
  L-Asparagine => L-Aspartate. L-Asparagine + H2O <=> L-Aspartate + Ammonia (R00485, EC 3.5.1.1). Catalysed by L-asparaginase: U712_01390, U712_11475.
  L-Aspartate => Fumarate. L-Aspartate <=> Fumarate + Ammonia (R00490, EC 4.3.1.1). Catalysed by aspartate ammonia-lyase: U712_11470.
  L-Aspartate <=> L-Asparagine. ATP + L-Aspartate + L-Glutamine + H2O <=> AMP + Diphosphate + L-Asparagine + L-Glutamate (R00578, EC 6.3.5.4). Catalysed by asparagine synthase (glutamine-hydrolysing): U712_05520, U712_15170, U712_20195.
  L-Aspartate => N6-(1,2-Dicarboxyethyl)-AMP. GTP + IMP + L-Aspartate <=> GDP + Orthophosphate + N6-(1,2-Dicarboxyethyl)-AMP (R01135, EC 6.3.4.4). Catalysed by adenylosuccinate synthase: U712_20480.
  N6-(1,2-Dicarboxyethyl)-AMP => Fumarate. N6-(1,2-Dicarboxyethyl)-AMP <=> Fumarate + AMP (R01083, EC 4.3.2.2). Catalysed by adenylosuccinate lyase: U712_03250.
  L-Aspartate => N-Carbamoyl-L-aspartate. Carbamoyl phosphate + L-Aspartate <=> Orthophosphate + N-Carbamoyl-L-aspartate (R01397, EC 2.1.3.2). Catalysed by aspartate carbamoyltransferase catalytic subunit: U712_08160.
  L-Aspartate => N-(L-Arginino)succinate. ATP + L-Citrulline + L-Aspartate <=> AMP + Diphosphate + N-(L-Arginino)succinate (R01954, EC 6.3.4.5). Catalysed by argininosuccinate synthase: U712_14605.
  N-(L-Arginino)succinate => Fumarate. N-(L-Arginino)succinate <=> Fumarate + L-Arginine (R01086, EC 4.3.2.1). Catalysed by argininosuccinate lyase: U712_14600.
